29332.0 (lanl/friendlyNets): Exchange and demand reactions
Organism: Domibacillus aminovorans
129 reactions.

Boundary reactions, extracellular space, both ways: H+; Adenosine; Nitrite; Urea; Galactose; L-methionine R-oxide; Pb; ARSENOBETAINE; L-alanylglycine; Deoxyuridine; ala-L-Thr-L; PPi; ala-L-glu-L; Salicin; L-Proline; Na+; Cd2+; Cbl; Inosine; GLUM; D-Fructose; Glycerol-3-phosphate; H2O; Cytidine; Ca2+; Cu2+; Thymidine; D-Mannitol; chromate; Cys-Gly; (R)-3-Hydroxybutanoate; GLCN; NH3; L-Arginine; Ornithine; Ni2+; hexanesulfonate; Maltose; Gly-Met; Phosphate; L-Methionine; Citrate; Deoxyadenosine; Zn2+; fe3; Uridine; ala-L-asp-L; Deoxycytidine; Sucrose; Melibiose; ethanesulfonate; Dulcose; Taurine; 2-keto-3-deoxygluconate; Gly-Phe; Spermidine; Ferrichrome; D-Methionine; L-Aspartate; N-Acetyl-D-glucosamine; Butyro-betaine; Gly-Cys; Ursin; Deoxyguanosine; Putrescine; XAN; Gly-Gln; Allantoin; Riboflavin; Deoxyinosine; Sorbitol; Cytosine; D-Mannose; Thiamin; Fe2+; Isethionate; butanesulfonate; BET; K+; Gly-Tyr; Sulfate; Co2+; Mn2+; L-Methionine S-oxide; 2-Oxoglutarate; Hg2+; Ala-Leu; Aminoethanol; L-Cysteate; gly-asp-L; D-Glucose; Nitrate; MOPS; TRHL; L-Glutamate; D-Ribose; HYXN; crotonobetaine; Sulfoacetate; gly-pro-L; Mg; H2S2O3; Gly-Leu; BIOT; Vitamin B12; gly-glu-L; methanesulfonate; Ala-Gln; Uracil; L-Glutamine; met-L-ala-L; gly-asn-L; Ala-His; CELB; L-Lysine; L-Cystine; Ciliatine; Calomide; Ala-Ala; Arsenite; O2; CO2; Enterobactin; Fe-enterochlin.
Boundary reactions, cytosol, leaves the system: S-Adenosyl-4-methylthio-2-oxobutanoate; Biomass; glycogen(n-1).
Boundary reactions, extracellular space, enters the system: Cl-; 1,2-Diacyl-sn-glycerol dioctadecanoyl.